One subsystem of EMBL GEMs Cronobacter sakazakii ATCC 29544, a genome-scale metabolic model of Cronobacter sakazakii ATCC 29544: 141 reactions and 90 genes.
The model file names no subsystems; reactions are grouped by the subsystem or pathway that their identifiers have in BiGG, VMH, KEGG or MetaCyc, so a group may be only a fragment of its pathway.

reaction | equation | compartment | EC | gene rule | PMID
2',3'-cyclic-nucleotide phosphodiesterase (UMP) (periplasm) | 2',3'-Cyclic UMP + H2O → 3'-UMP + H+ | periplasm | 3.1.4.16 | CsakCS931_RS18875 [WP_007887434_1] | -
3'-nucleotidase (UMP) (periplasm) | 3'-UMP + H2O → Phosphate + Uridine | periplasm | 3.1.3.6 | CsakCS931_RS18875 [WP_007887434_1] | -
2',3'-cyclic-nucleotide phosphodiesterase (CMP) (periplasm) | 2',3'-Cyclic CMP + H2O → 3'-cmp + H+ | periplasm | 3.1.4.16 | CsakCS931_RS18875 [WP_007887434_1] | -
3'-nucleotidase (CMP) (periplasm) | 3'-cmp + H2O → Cytidine + Phosphate | periplasm | 3.1.3.6 | CsakCS931_RS18875 [WP_007887434_1] | -
2',3'-cyclic-nucleotide phosphodiesterase (AMP) (periplasm) | 2',3'-Cyclic AMP + H2O → 3'-AMP + H+ | periplasm | 3.1.4.16 | CsakCS931_RS18875 [WP_007887434_1] | -
3'-nucleotidase (AMP) (periplasm) | 3'-AMP + H2O → Adenosine + Phosphate | periplasm | 3.1.3.6 | CsakCS931_RS18875 [WP_007887434_1] | -
2',3'-cyclic-nucleotide phosphodiesterase (GMP) (periplasm) | 2',3'-Cyclic GMP + H2O → 3'-GMP + H+ | periplasm | 3.1.4.16 | CsakCS931_RS18875 [WP_007887434_1] | -
3'-nucleotidase (GMP) (periplasm) | 3'-GMP + H2O → Guanosine + Phosphate | periplasm | 3.1.3.6 | CsakCS931_RS18875 [WP_007887434_1] | -
Adenylate kinase | AMP + ATP ⇌ 2 ADP | cytosol | 2.7.4.3 | adk [WP_007891936_1] | -
Adentylate kinase (GTP) | AMP + GTP ⇌ ADP + GDP | cytosol | 2.7.4.4 | adk [WP_007891936_1] | -
Adenylate cyclase | ATP → CAMP + Diphosphate | cytosol | 4.6.1.1 | WP_004388425.1 | -
3',5'-cyclic-nucleotide phosphodiesterase | CAMP + H2O → AMP + H+ | cytosol | 3.1.4.53 | cpdA [WP_004385613_1] or WP_004387638.1 or CsakCS931_RS04310 [WP_007888038_1] | -
ADPribose diphosphatase | ADPribose + H2O → AMP + 2 H+ + Alpha-D-Ribose 5-phosphate | cytosol | 3.6.1.13 | nudF [WP_004385611_1] or CsakCS931_RS17785 [WP_007899717_1] or nudE [WP_029039083_1] | -
AMP nucleosidase | AMP + H2O → Adenine + Alpha-D-Ribose 5-phosphate | cytosol | 3.2.2.4 | CsakCS931_RS03335 [WP_004387287_1] | -
Adenine phosphoribosyltransferase | Adenine + 5-Phospho-alpha-D-ribose 1-diphosphate → AMP + Diphosphate | cytosol | 2.4.2.8 | apt [WP_004386902_1] | -
Purine-nucleoside phosphorylase (Adenosine) | Adenosine + Phosphate ⇌ Adenine + Alpha-D-Ribose 1-phosphate | cytosol | 2.4.2.1 | deoD [WP_007671027_1] | -
Purine-nucleoside phosphorylase (Deoxyadenosine) | Deoxyadenosine + Phosphate ⇌ 2-Deoxy-D-ribose 1-phosphate + Adenine | cytosol | 2.4.2.1 | deoD [WP_007671027_1] | -
Deoxyuridine phosphorylase | Deoxyuridine + Phosphate ⇌ 2-Deoxy-D-ribose 1-phosphate + Uracil | cytosol | 2.4.2.4 | deoD [WP_007671027_1] or deoA [WP_007779616_1] | -
Purine-nucleoside phosphorylase (Deoxyguanosine) | Deoxyguanosine + Phosphate ⇌ 2-Deoxy-D-ribose 1-phosphate + Guanine | cytosol | 2.4.2.4 | deoD [WP_007671027_1] | -
Purine-nucleoside phosphorylase (Deoxyinosine) | Deoxyinosine + Phosphate ⇌ 2-Deoxy-D-ribose 1-phosphate + Hypoxanthine | cytosol | 2.4.2.4 | deoD [WP_007671027_1] | -
Thymidine phosphorylase | Phosphate + Thymidine ⇌ 2-Deoxy-D-ribose 1-phosphate + Thymine | cytosol | 2.4.2.4 | deoA [WP_007779616_1] | -
Hypoxanthine dehydrogenase | H2O + Hypoxanthine + NAD+ → H+ + NADH + Xanthine | cytosol | 1.17.1.4 | paoA [WP_007895521_1] | -
Purine-nucleoside phosphorylase (Xanthosine) | Phosphate + Xanthosine ⇌ Alpha-D-Ribose 1-phosphate + Xanthine | cytosol | 2.4.2.1 | deoD [WP_007671027_1] | -
Purine-nucleoside phosphorylase (Guanosine) | Guanosine + Phosphate ⇌ Guanine + Alpha-D-Ribose 1-phosphate | cytosol | 2.4.2.15 | deoD [WP_007671027_1] | -
Guanine deaminase | Guanine + H+ + H2O → Ammonium + Xanthine | cytosol | 3.5.4.3 | WP_007896785.1 | -
Xanthine dehydrogenase | H2O + NAD+ + Xanthine → H+ + NADH + Urate | cytosol | 1.17.1.4 | paoA [WP_007895521_1] | -
Xanthine phosphoribosyltransferase | 5-Phospho-alpha-D-ribose 1-diphosphate + Xanthine → Diphosphate + Xanthosine 5'-phosphate | cytosol | 2.4.2.8 | gpt [WP_004385350_1] | -
5'-nucleotidase (XMP) | H2O + Xanthosine 5'-phosphate → Phosphate + Xanthosine | cytosol | 3.1.3.5 | surE [WP_007777731_1] or ushA [WP_007891941_1] | -
Xanthosine hydrolase | H2O + Xanthosine → D-Ribose + Xanthine | cytosol | 3.2.2.1 | rihC [WP_007889623_1] | -
Guanine phosphoribosyltransferase | Guanine + 5-Phospho-alpha-D-ribose 1-diphosphate → GMP + Diphosphate | cytosol | 2.4.2.8 | gpt [WP_004385350_1] or hpt [WP_004387657_1] | -
Guanylate kinase (GMP:ATP) | ATP + GMP ⇌ ADP + GDP | cytosol | 2.7.4.8 | gmk [WP_004387719_1] | -
5'-nucleotidase (GMP) | GMP + H2O → Guanosine + Phosphate | cytosol | 3.1.3.5 | surE [WP_007777731_1] or ushA [WP_007891941_1] | -
Guanosine kinase | ATP + Guanosine → ADP + GMP + H+ | cytosol | 2.7.1.73 | CsakCS931_RS10785 [WP_004387930_1] | -
Purine-nucleoside phosphorylase (Inosine) | Inosine + Phosphate ⇌ Hypoxanthine + Alpha-D-Ribose 1-phosphate | cytosol | 2.4.2.15 | deoD [WP_007671027_1] | -
Hypoxanthine phosphoribosyltransferase (Hypoxanthine) | Hypoxanthine + 5-Phospho-alpha-D-ribose 1-diphosphate → IMP + Diphosphate | cytosol | 2.4.2.8 | gpt [WP_004385350_1] or hpt [WP_004387657_1] | -
5'-nucleotidase (IMP) | H2O + IMP → Inosine + Phosphate | cytosol | 3.1.3.5 | surE [WP_007777731_1] or ushA [WP_007891941_1] | -
Inosine hydrolase | H2O + Inosine → Hypoxanthine + D-Ribose | cytosol | 3.2.2.8 | rihC [WP_007889623_1] | -
Insosine kinase | ATP + Inosine → ADP + H+ + IMP | cytosol | 2.7.1.73 | CsakCS931_RS10785 [WP_004387930_1] | -
Pyrimidine-nucleoside phosphorylase (uracil) | Phosphate + Uridine ⇌ Alpha-D-Ribose 1-phosphate + Uracil | cytosol | 2.4.2.3 | udp [WP_004385520_1] | -
Pyrimidine oxygenase | H+ + NADH + O2 + Uracil → NAD+ + Ureidoacrylate peracid | cytosol | - | rutF [WP_007898021_1] and WP_029038935.1 | -
Peroxyureidoacrylate hydrolase | H2O + Ureidoacrylate peracid → Carbamate + H+ + Peroxyaminoacrylate | cytosol | 3.5.1.110 | rutB [WP_007898017_1] | -
Carbamate deaminase | Carbamate + 2 H+ → CO2 + Ammonium | cytosol | 4.2.1.104 | none (spontaneous) | -
Peroxyaminoacrylate reductase | NADH + Peroxyaminoacrylate → 3-Aminoacrylate + H2O + NAD+ | cytosol | - | WP_007898018.1 | -
3-aminoacrylate hydrolase | 3-Aminoacrylate + H+ + H2O → Malonate semialdehyde + Ammonium | cytosol | 3.5.1.- | rutD [WP_007898019_1] | -
Malonic semialdehyde reductase | H+ + Malonate semialdehyde + NADPH → 3-Hydroxypropanoate + NADP+ | cytosol | 1.1.1.298 | ydfG [WP_007775248_1] or CsakCS931_RS08580 [WP_007898020_1] | -
Uracil phosphoribosyltransferase | 5-Phospho-alpha-D-ribose 1-diphosphate + Uracil → Diphosphate + UMP | cytosol | 2.4.2.9 | upp [WP_007763150_1] | -
5'-nucleotidase (UMP) | H2O + UMP → Phosphate + Uridine | cytosol | 3.1.3.5 | yigB [WP_004388418_1] or surE [WP_007777731_1] or yjjG [WP_007866037_1] or ushA [WP_007891941_1] | -
Uridine kinase (GTP:Uridine) | GTP + Uridine → GDP + H+ + UMP | cytosol | 2.7.1.48 | udk [WP_004386755_1] | -
UMP kinase | ATP + UMP ⇌ ADP + UDP | cytosol | 2.7.4.4 | pyrH [WP_004386137_1] or cmk [WP_007866476_1] | -
Ap4A synthetase | 2 ATP + H+ → P1,P4-Bis(5'-adenosyl) tetraphosphate + Diphosphate | cytosol | 2.7.7 | lysS [WP_007870695_1] | -
Ap4A hydrolase | P1,P4-Bis(5'-adenosyl) tetraphosphate + H2O → 2 ADP + 2 H+ | cytosol | 3.6.1.41 | apaH [WP_007895728_1] | -
ATP amine hydrolysis (spontaneous) | ATP + H+ + H2O → ITP + Ammonium | cytosol | 3.5.4.18 | none (spontaneous) | -
Adentylate kinase (ITP) | AMP + ITP ⇌ ADP + IDP | cytosol | - | adk [WP_007891936_1] | -
Nucleoside-triphosphatase (ITP) | H2O + ITP → H+ + IDP + Phosphate | cytosol | 3.6.1.5 | rsgA [WP_007871220_1] or yjjX [WP_007889173_1] | -
Nucleoside triphosphate pyrophosphorylase (itp) | H2O + ITP → H+ + IMP + Diphosphate | cytosol | 3.6.1.8 | CsakCS931_RS19615 [WP_004385623_1] | -
Cytosine deaminase | Cytosine + H+ + H2O → Ammonium + Uracil | cytosol | 3.5.4.1 | codA [WP_007889330_1] or WP_080515384.1 | -
Cytidylate kinase (CMP) | ATP + CMP ⇌ ADP + CDP | cytosol | 2.7.4.25 | cmk [WP_007866476_1] | -
Nucleoside-diphosphate kinase (ATP:CDP) | ATP + CDP ⇌ ADP + CTP | cytosol | 2.7.4.6 | ndk [WP_004386973_1] or adk [WP_007891936_1] | -
Nucleoside-triphosphatase (CTP) | CTP + H2O → CDP + H+ + Phosphate | cytosol | 3.6.1.5 | rsgA [WP_007871220_1] | -
Ribonucleoside-diphosphate reductase (CDP) | CDP + Reduced thioredoxin → DCDP + H2O + Oxidized thioredoxin | cytosol | 1.17.4.1 | trxA [WP_004386384_1] or WP_029039328.1 or (nrdB [WP_004387472_1] and WP_007897476.1) or (WP_007894642.1 and WP_007894645.1) or (trxA [WP_004386384_1] and nrdB [WP_004387472_1] and WP_007897476.1) or (nrdB [WP_004387472_1] and WP_007897476.1 and WP_029039328.1) | -
Cytidylate kinase (dCMP) | ATP + DCMP ⇌ ADP + DCDP | cytosol | 2.7.4.25 | cmk [WP_007866476_1] | -
Nucleoside-diphosphate kinase (ATP:dCDP) | ATP + DCDP ⇌ ADP + DCTP | cytosol | 2.7.4.6 | ndk [WP_004386973_1] or adk [WP_007891936_1] | -
DCTP deaminase | DCTP + H+ + H2O → DUTP + Ammonium | cytosol | 3.5.4.13 | dcd [WP_004386756_1] | -
DUTP diphosphatase | DUTP + H2O → DUMP + H+ + Diphosphate | cytosol | 3.6.1.23 | dut [WP_014727790_1] or nudI [WP_029039094_1] | -
5'-nucleotidase (dUMP) | DUMP + H2O → Deoxyuridine + Phosphate | cytosol | 3.1.3.89 | yigB [WP_004388418_1] or yfbR [WP_007699992_1] or surE [WP_007777731_1] or yjjG [WP_007866037_1] or ushA [WP_007891941_1] | -
Deoxyuridine kinase (ATP:Deoxyuridine) | ATP + Deoxyuridine → ADP + DUMP + H+ | cytosol | 2.7.1.21 | tdk [WP_007850597_1] | -
Thymidylate synthase | DUMP + 5,10-Methylenetetrahydrofolate → 7,8-Dihydrofolate + DTMP | cytosol | 2.1.1.45 | WP_017384063.1 or thyA [WP_029039234_1] | -
DTMP kinase | ATP + DTMP ⇌ ADP + DTDP | cytosol | 2.7.4.9 | WP_007888922.1 | -
Nucleoside-diphosphate kinase (ATP:dTDP) | ATP + DTDP ⇌ ADP + DTTP | cytosol | 2.7.4.6 | ndk [WP_004386973_1] or adk [WP_007891936_1] | -
Nucleoside triphosphate pyrophosphorylase (dttp) | DTTP + H2O → DTMP + H+ + Diphosphate | cytosol | 3.6.1.19 | WP_007894501.1 or nudI [WP_029039094_1] | -
5'-nucleotidase (dTMP) | DTMP + H2O → Phosphate + Thymidine | cytosol | 3.1.3.89 | yigB [WP_004388418_1] or yfbR [WP_007699992_1] or surE [WP_007777731_1] or yjjG [WP_007866037_1] or ushA [WP_007891941_1] | -
Thymidine kinase (ATP:thymidine) | ATP + Thymidine → ADP + DTMP + H+ | cytosol | 2.7.1.21 | tdk [WP_007850597_1] | -
Uridylate kinase (dUMP) | ATP + DUMP ⇌ ADP + DUDP | cytosol | 2.7.4.9 | pyrH [WP_004386137_1] | -
Nucleoside-diphosphate kinase (ATP:dUDP) | ATP + DUDP ⇌ ADP + DUTP | cytosol | 2.7.4.6 | ndk [WP_004386973_1] or adk [WP_007891936_1] | -
Nucleoside triphosphate pyrophosphorylase (dctp) | DCTP + H2O → DCMP + H+ + Diphosphate | cytosol | 3.6.1.65 | WP_007893957.1 or WP_007894501.1 or nudI [WP_029039094_1] | -
5'-nucleotidase (dCMP) | DCMP + H2O → Deoxycytidine + Phosphate | cytosol | 3.1.3.89 | yfbR [WP_007699992_1] or surE [WP_007777731_1] or ushA [WP_007891941_1] | -
Deoxycytidine deaminase | Deoxycytidine + H+ + H2O → Deoxyuridine + Ammonium | cytosol | 3.5.4.5 | cdd [WP_029039355_1] | -
Ribonucleoside-diphosphate reductase (CDP) (glutaredoxin) | CDP + Glutaredoxin (reduced) → DCDP + Glutaredoxin (oxidized) + H2O | cytosol | - | (grxD [WP_004385024_1] and WP_007894642.1 and WP_007894645.1) or (grxC [WP_004388492_1] and WP_007894642.1 and WP_007894645.1) or (grxB [WP_007888955_1] and WP_007894642.1 and WP_007894645.1) | -
Nucleoside triphosphate pyrophosphorylase (ctp) | CTP + H2O → CMP + H+ + Diphosphate | cytosol | 3.6.1.8 | WP_007893957.1 or WP_007894501.1 | -
Ribonucleoside triphosphate reductase  CTP | CTP + Reduced thioredoxin → DCTP + H2O + Oxidized thioredoxin | cytosol | 1.17.4.2 | nrdD [WP_007897804_1] | -
Ribonucleoside-triphosphate reductase (CTP) (flavodoxin) | CTP + Flavodoxin (reduced) - obsolete → DCTP + H2O + Flavodoxin (oxidized) - obsolete | cytosol | - | (fldB [WP_004385676_1] and nrdD [WP_007897804_1]) or (nrdD [WP_007897804_1] and WP_071601465.1) or (fldB [WP_004385676_1] and nrdD [WP_007897804_1] and nrdG [WP_007897806_1] and fpr [WP_012126116_1]) or (nrdD [WP_007897804_1] and nrdG [WP_007897806_1] and fpr [WP_012126116_1] and WP_071601465.1) | -
Ribonucleoside-triphosphate reductase (CTP) (flavodoxin) | CTP + 2 Flavodoxin reduced + 2 H+ → DCTP + 2 Flavodoxin semi oxidized + H2O | cytosol | - | (fldB [WP_004385676_1] and nrdD [WP_007897804_1]) or (nrdD [WP_007897804_1] and WP_071601465.1) or (fldB [WP_004385676_1] and nrdD [WP_007897804_1] and nrdG [WP_007897806_1] and fpr [WP_012126116_1]) or (nrdD [WP_007897804_1] and nrdG [WP_007897806_1] and fpr [WP_012126116_1] and WP_071601465.1) | -
Diguanylate cyclase | 2 GTP → 2 Diphosphate + Cyclic diguanosine monophosphate | cytosol | - | CsakCS931_RS05965 [WP_004387154_1] or CsakCS931_RS13225 [WP_007889278_1] or WP_007889311.1 or WP_007889313.1 or WP_007892886.1 or CsakCS931_RS12560 [WP_007892889_1] or CsakCS931_RS18405 [WP_007893286_1] or WP_007893463.1 or CsakCS931_RS14440 [WP_007894299_1] or CsakCS931_RS17480 [WP_007899832_1] or CsakCS931_RS05960 [WP_007900173_1] or CsakCS931_RS06040 [WP_007900230_1] or WP_029039557.1 or CsakCS931_RS00305 [WP_029039620_1] | -
GTP amine hydrolysis (spontaneous) | GTP + H+ + H2O → Ammonium + XTP | cytosol | - | none (spontaneous) | -
Nucleoside triphosphate pyrophosphorylase (xtp) | H2O + XTP → H+ + Diphosphate + Xanthosine 5'-phosphate | cytosol | 3.6.1.66 | CsakCS931_RS19615 [WP_004385623_1] | -
Linear diguanylate phosphodiesterase | H2O + 5-Phosphoguanylyl(3->5)guanosine → 2 GMP + H+ | cytosol | - | - | -
Nucleoside-diphosphate kinase (ATP:GDP) | ATP + GDP ⇌ ADP + GTP | cytosol | 2.7.4.6 | ndk [WP_004386973_1] or adk [WP_007891936_1] | -
Nucleoside-diphosphate kinase (ATP:UDP) | ATP + UDP ⇌ ADP + UTP | cytosol | 2.7.4.6 | ndk [WP_004386973_1] or adk [WP_007891936_1] | -
Nucleoside triphosphate pyrophosphorylase (utp) | H2O + UTP → H+ + Diphosphate + UMP | cytosol | 3.6.1.8 | WP_007894501.1 | -
Ribonucleoside triphosphate reductase  UTP | Reduced thioredoxin + UTP → DUTP + H2O + Oxidized thioredoxin | cytosol | 1.17.4.2 | nrdD [WP_007897804_1] | -
Ribonucleoside-triphosphate reductase (UTP) (flavodoxin) | UTP + Flavodoxin (reduced) - obsolete → DUTP + H2O + Flavodoxin (oxidized) - obsolete | cytosol | - | (fldB [WP_004385676_1] and nrdD [WP_007897804_1]) or (nrdD [WP_007897804_1] and WP_071601465.1) or (fldB [WP_004385676_1] and nrdD [WP_007897804_1] and nrdG [WP_007897806_1] and fpr [WP_012126116_1]) or (nrdD [WP_007897804_1] and nrdG [WP_007897806_1] and fpr [WP_012126116_1] and WP_071601465.1) | -
Ribonucleoside-triphosphate reductase (UTP) (flavodoxin) | 2 Flavodoxin reduced + 2 H+ + UTP → DUTP + 2 Flavodoxin semi oxidized + H2O | cytosol | - | (fldB [WP_004385676_1] and nrdD [WP_007897804_1]) or (nrdD [WP_007897804_1] and WP_071601465.1) or (fldB [WP_004385676_1] and nrdD [WP_007897804_1] and nrdG [WP_007897806_1] and fpr [WP_012126116_1]) or (nrdD [WP_007897804_1] and nrdG [WP_007897806_1] and fpr [WP_012126116_1] and WP_071601465.1) | -
Nicotinate-nucleotide adenylyltransferase | ATP + H+ + Nicotinate D-ribonucleotide ⇌ Deamino-NAD+ + Diphosphate | cytosol | 2.7.7.18 | nadD [WP_007900529_1] | -
5'-nucleotidase (XMP) | H2O + Xanthosine 5'-phosphate → Phosphate + Xanthosine | periplasm | 3.1.3.5 | ushA [WP_007891941_1] | -
5'-nucleotidase (IMP) | H2O + IMP → Inosine + Phosphate | periplasm | 3.1.3.5 | ushA [WP_007891941_1] | -
5'-nucleotidase (dIMP) (periplasm) | DIMP + H2O → Deoxyinosine + Phosphate | periplasm | - | ushA [WP_007891941_1] | -
5'-nucleotidase (dUMP) | DUMP + H2O → Deoxyuridine + Phosphate | periplasm | 3.1.3.89 | ushA [WP_007891941_1] | -
5'-nucleotidase (UMP) | H2O + UMP → Phosphate + Uridine | periplasm | 3.1.3.5 | ushA [WP_007891941_1] | -
5'-nucleotidase (dCMP) | DCMP + H2O → Deoxycytidine + Phosphate | periplasm | 3.1.3.89 | ushA [WP_007891941_1] | -
5'-nucleotidase (CMP) | CMP + H2O → Cytidine + Phosphate | cytosol | 3.1.3.91 | surE [WP_007777731_1] or ushA [WP_007891941_1] | -
Cytidine deaminase | Cytidine + H+ + H2O → Ammonium + Uridine | cytosol | 3.5.4.5 | cdd [WP_029039355_1] | -
Cytidine kinase (GTP) | Cytidine + GTP → CMP + GDP + H+ | cytosol | 2.7.1.48 | udk [WP_004386755_1] | -
5'-nucleotidase (CMP) | CMP + H2O → Cytidine + Phosphate | periplasm | 3.1.3.91 | ushA [WP_007891941_1] | -
5'-nucleotidase (dTMP) | DTMP + H2O → Phosphate + Thymidine | periplasm | 3.1.3.89 | ushA [WP_007891941_1] | -
5'-nucleotidase (dAMP) | DAMP + H2O → Deoxyadenosine + Phosphate | periplasm | 3.1.3.89 | ushA [WP_007891941_1] | -
5'-nucleotidase (AMP) | AMP + H2O → Adenosine + Phosphate | cytosol | 3.1.3.5 | surE [WP_007777731_1] or ushA [WP_007891941_1] | -
Adenosine deaminase | Adenosine + H+ + H2O → Inosine + Ammonium | cytosol | 3.5.4.4 | WP_007867511.1 | -
Adenosine kinase | Adenosine + ATP → ADP + AMP + H+ | cytosol | 2.7.1.74 | adk [WP_007891936_1] | -
5'-nucleotidase (AMP) | AMP + H2O → Adenosine + Phosphate | periplasm | 3.1.3.5 | ushA [WP_007891941_1] | -
5'-nucleotidase (dGMP) | DGMP + H2O → Deoxyguanosine + Phosphate | periplasm | 3.1.3.89 | ushA [WP_007891941_1] | -
5'-nucleotidase (GMP) | GMP + H2O → Guanosine + Phosphate | periplasm | 3.1.3.5 | ushA [WP_007891941_1] | -
Nucleoside-triphosphatase (GTP) | GTP + H2O → GDP + H+ + Phosphate | cytosol | 3.6.5.6 | rsgA [WP_007871220_1] | -
Nucleoside-triphosphatase (GTP) (periplasm) | GTP + H2O → GDP + H+ + Phosphate | periplasm | 3.6.5.6 | WP_029038963.1 | -
Nucleoside triphosphate pyrophosphorylase (gtp) | GTP + H2O → GMP + H+ + Diphosphate | cytosol | 3.6.1.8 | mutT [WP_007892871_1] or WP_007894501.1 | -
Nucleoside triphosphate pyrophosphorylase (atp) | ATP + H2O → AMP + H+ + Diphosphate | cytosol | 3.6.1.8 | WP_007894501.1 | -
Nucleoside triphosphate tripolyhydrolase | GTP + H2O → Guanosine + Inorganic triphosphate | cytosol | - | dgt [WP_007896705_1] | -
Ribonucleoside-diphosphate reductase (ADP) | ADP + Reduced thioredoxin → DADP + H2O + Oxidized thioredoxin | cytosol | 1.17.4.1 | trxA [WP_004386384_1] or WP_029039328.1 or (nrdB [WP_004387472_1] and WP_007897476.1) or (trxA [WP_004386384_1] and nrdB [WP_004387472_1] and WP_007897476.1) or (nrdB [WP_004387472_1] and WP_007897476.1 and WP_029039328.1) | -
Deoxyadenylate kinase | ATP + DAMP ⇌ ADP + DADP | cytosol | 2.7.4.3 | adk [WP_007891936_1] or WP_029039017.1 | -
Nucleoside-diphosphate kinase (ATP:dADP) | ATP + DADP ⇌ ADP + DATP | cytosol | 2.7.4.6 | ndk [WP_004386973_1] or adk [WP_007891936_1] | -
DATP amine hydrolysis (spontaneous) | DATP + H+ + H2O → DITP + Ammonium | cytosol | - | none (spontaneous) | -
Nucleoside triphosphate pyrophosphorylase (ditp) | DITP + H2O → DIMP + H+ + Diphosphate | cytosol | 3.6.1.66 | CsakCS931_RS19615 [WP_004385623_1] | -
5'-nucleotidase (dIMP) | DIMP + H2O → Deoxyinosine + Phosphate | cytosol | - | yfbR [WP_007699992_1] or surE [WP_007777731_1] | -
Nucleoside triphosphate pyrophosphorylase (datp) | DATP + H2O → DAMP + H+ + Diphosphate | cytosol | 3.6.1.19 | WP_007894501.1 or nudB [WP_007900726_1] | -
5'-nucleotidase (dAMP) | DAMP + H2O → Deoxyadenosine + Phosphate | cytosol | 3.1.3.89 | yfbR [WP_007699992_1] or surE [WP_007777731_1] or ushA [WP_007891941_1] | -
Deoxyadenosine deaminase | Deoxyadenosine + H+ + H2O → Deoxyinosine + Ammonium | cytosol | 3.5.4.4 | WP_007867511.1 | -
Ribonucleoside-diphosphate reductase (ADP) (glutaredoxin) | ADP + Glutaredoxin (reduced) → DADP + Glutaredoxin (oxidized) + H2O | cytosol | - | (grxD [WP_004385024_1] and WP_007894642.1 and WP_007894645.1) or (grxC [WP_004388492_1] and WP_007894642.1 and WP_007894645.1) or (grxB [WP_007888955_1] and WP_007894642.1 and WP_007894645.1) | -
Ribonucleoside-diphosphate reductase (GDP) | GDP + Reduced thioredoxin → DGDP + H2O + Oxidized thioredoxin | cytosol | 1.17.4.1 | trxA [WP_004386384_1] or WP_029039328.1 or (nrdB [WP_004387472_1] and WP_007897476.1) or (trxA [WP_004386384_1] and nrdB [WP_004387472_1] and WP_007897476.1) or (nrdB [WP_004387472_1] and WP_007897476.1 and WP_029039328.1) | -
Deoxyguanylate kinase (dGMP:ATP) | ATP + DGMP ⇌ ADP + DGDP | cytosol | 2.7.4.8 | gmk [WP_004387719_1] | -
Nucleoside-diphosphate kinase (ATP:dGDP) | ATP + DGDP ⇌ ADP + DGTP | cytosol | 2.7.4.6 | ndk [WP_004386973_1] or adk [WP_007891936_1] | -
Nucleoside triphosphate pyrophosphorylase (dgtp) | DGTP + H2O → DGMP + H+ + Diphosphate | cytosol | 3.6.1.19 | mutT [WP_007892871_1] or WP_007894501.1 | -
5'-nucleotidase (dGMP) | DGMP + H2O → Deoxyguanosine + Phosphate | cytosol | 3.1.3.89 | yfbR [WP_007699992_1] or surE [WP_007777731_1] or ushA [WP_007891941_1] | -
Nucleoside triphosphate tripolyhydrolase | DGTP + H2O → Deoxyguanosine + Inorganic triphosphate | cytosol | 3.1.5.1 | dgt [WP_007896705_1] | -
Ribonucleoside-diphosphate reductase (GDP) (glutaredoxin) | GDP + Glutaredoxin (reduced) → DGDP + Glutaredoxin (oxidized) + H2O | cytosol | - | (grxD [WP_004385024_1] and WP_007894642.1 and WP_007894645.1) or (grxC [WP_004388492_1] and WP_007894642.1 and WP_007894645.1) or (grxB [WP_007888955_1] and WP_007894642.1 and WP_007894645.1) | -
Ribonucleoside-diphosphate reductase (UDP) | Reduced thioredoxin + UDP → DUDP + H2O + Oxidized thioredoxin | cytosol | 1.17.4.1 | trxA [WP_004386384_1] or WP_029039328.1 or (nrdB [WP_004387472_1] and WP_007897476.1) or (trxA [WP_004386384_1] and nrdB [WP_004387472_1] and WP_007897476.1) or (nrdB [WP_004387472_1] and WP_007897476.1 and WP_029039328.1) | -
Ribonucleoside-diphosphate reductase (UDP) (glutaredoxin) | Glutaredoxin (reduced) + UDP → DUDP + Glutaredoxin (oxidized) + H2O | cytosol | - | (grxD [WP_004385024_1] and WP_007894642.1 and WP_007894645.1) or (grxC [WP_004388492_1] and WP_007894642.1 and WP_007894645.1) or (grxB [WP_007888955_1] and WP_007894642.1 and WP_007894645.1) | -
Ribonucleoside triphosphate reductase  ATP | ATP + Reduced thioredoxin → DATP + H2O + Oxidized thioredoxin | cytosol | 1.17.4.2 | nrdD [WP_007897804_1] | -
Ribonucleoside-triphosphate reductase (ATP) (flavodoxin) | ATP + Flavodoxin (reduced) - obsolete → DATP + H2O + Flavodoxin (oxidized) - obsolete | cytosol | - | (fldB [WP_004385676_1] and nrdD [WP_007897804_1]) or (nrdD [WP_007897804_1] and WP_071601465.1) or (fldB [WP_004385676_1] and nrdD [WP_007897804_1] and nrdG [WP_007897806_1] and fpr [WP_012126116_1]) or (nrdD [WP_007897804_1] and nrdG [WP_007897806_1] and fpr [WP_012126116_1] and WP_071601465.1) | -
Ribonucleoside-triphosphate reductase (ATP) (flavodoxin) | ATP + 2 Flavodoxin reduced + 2 H+ → DATP + 2 Flavodoxin semi oxidized + H2O | cytosol | - | (fldB [WP_004385676_1] and nrdD [WP_007897804_1]) or (nrdD [WP_007897804_1] and WP_071601465.1) or (fldB [WP_004385676_1] and nrdD [WP_007897804_1] and nrdG [WP_007897806_1] and fpr [WP_012126116_1]) or (nrdD [WP_007897804_1] and nrdG [WP_007897806_1] and fpr [WP_012126116_1] and WP_071601465.1) | -
Ribonucleoside triphosphate reductase  GTP | GTP + Reduced thioredoxin → DGTP + H2O + Oxidized thioredoxin | cytosol | 1.17.4.2 | nrdD [WP_007897804_1] | -
Ribonucleoside-triphosphate reductase (GTP) (flavodoxin) | GTP + Flavodoxin (reduced) - obsolete → DGTP + H2O + Flavodoxin (oxidized) - obsolete | cytosol | - | (fldB [WP_004385676_1] and nrdD [WP_007897804_1]) or (nrdD [WP_007897804_1] and WP_071601465.1) or (fldB [WP_004385676_1] and nrdD [WP_007897804_1] and nrdG [WP_007897806_1] and fpr [WP_012126116_1]) or (nrdD [WP_007897804_1] and nrdG [WP_007897806_1] and fpr [WP_012126116_1] and WP_071601465.1) | -
Ribonucleoside-triphosphate reductase (GTP) (flavodoxin) | 2 Flavodoxin reduced + GTP + 2 H+ → DGTP + 2 Flavodoxin semi oxidized + H2O | cytosol | - | (fldB [WP_004385676_1] and nrdD [WP_007897804_1]) or (nrdD [WP_007897804_1] and WP_071601465.1) or (fldB [WP_004385676_1] and nrdD [WP_007897804_1] and nrdG [WP_007897806_1] and fpr [WP_012126116_1]) or (nrdD [WP_007897804_1] and nrdG [WP_007897806_1] and fpr [WP_012126116_1] and WP_071601465.1) | -

Subsystem: Nucleotide Salvage Pathway